Lysine metabolism in Butyricimonas synergistica DSM 23225
Subsystem of AGORA 1.03 Butyricimonas synergistica DSM 23225, a genome-scale metabolic model of Butyricimonas synergistica DSM 23225. It holds 9 reactions and 7 genes.

1. Lysine biosynthesis AAA pathway 2/AcetylCoA to Lysine
   N2-Acetyl-L-aminoadipyl-delta-phosphate + Nicotinamide adenine dinucleotide phosphate - reduced -> N2-Acetyl-L-aminoadipate semialdehyde + Nicotinamide adenine dinucleotide phosphate + hydrogenphosphate  (cytosol)
   Genes: g.29568.CDS.3146

2. N-acetyl-L,L-diaminopimelate deacetylase, EC 3.5.1.47
   Water + N6-Acetyl-LL-2,6-diaminoheptanedioate <-> LL-2,6-Diaminoheptanedioate + acetate  (cytosol)
   Genes: g.29568.CDS.208

3. L,L-diaminopimelate aminotransferase
   LL-2,6-Diaminoheptanedioate + 2-Oxoglutarate <-> L-glutamate(1-) + Water + proton + 2,3,4,5-Tetrahydrodipicolinate  (cytosol)

4. Dihydrodipicolinate reductase (NADPH), reversible
   2,3-Dihydrodipicolinate + proton + Nicotinamide adenine dinucleotide phosphate - reduced <-> Nicotinamide adenine dinucleotide phosphate + 2,3,4,5-Tetrahydrodipicolinate  (cytosol)

5. diaminopimelate epimerase, EC 5.1.1.7
   LL-2,6-Diaminoheptanedioate <-> meso-2,6-Diaminoheptanedioate  (cytosol)

6. diaminopimelate decarboxylase, EC 4.1.1.20
   meso-2,6-Diaminoheptanedioate + proton -> carbon dioxide + L-lysinium(1+)  (cytosol)
   Genes: g.29568.CDS.2879

7. Lysine 2,3-aminomutase (EC 5.4.3.2)
   L-lysinium(1+) <-> (3S)-3,6-Diaminohexanoate  (cytosol)
   Genes: g.29568.CDS.1293 or g.29568.CDS.383

8. (3S)-3,6-Diaminohexanoate 5,6-aminomutase
   (3S)-3,6-Diaminohexanoate <-> (3S,5S)-3,5-Diaminocaproate  (cytosol)
   Genes: g.29568.CDS.1779 or g.29568.CDS.1984

9. L-2-Amino-6-oxopimelate conversion to 2,3,4,5-Tetrahydrodipicolinate (spontaneous)
   L-2-Amino-6-oxopimelate -> Water + proton + 2,3,4,5-Tetrahydrodipicolinate  (cytosol)
   Genes: unknown gene